Transport, Outer Membrane Porin in Escherichia coli str. K-12 substr. MG1655 (part 2 of 2)
Subsystem of succinateanerobicNO3 (SBRG/MetPath), a genome-scale metabolic model of Escherichia coli str. K-12 substr. MG1655. It holds 270 reactions and 7 genes.

134. Glycerol-3-phosphate transport via diffusion (extracellular to periplasm)
   Glycerol 3-phosphate [extracellular space] <-> Glycerol 3-phosphate [periplasm]
   Genes: phoE [b0241] or ompF [b0929] or ompN [b1377] or ompC [b2215]

135. D-glycerate transport via diffusion (extracellular to periplasm)
   (R)-Glycerate [extracellular space] <-> (R)-Glycerate [periplasm]
   Genes: phoE [b0241] or ompF [b0929] or ompN [b1377] or ompC [b2215]

136. Glycolate transport via diffusion (extracellular to periplasm)
   Glycolate [extracellular space] <-> Glycolate [periplasm]
   Genes: phoE [b0241] or ompF [b0929] or ompN [b1377] or ompC [b2215]

137. Glycerol transport via diffusion (extracellular to periplasm)
   Glycerol [extracellular space] <-> Glycerol [periplasm]
   Genes: phoE [b0241] or ompF [b0929] or ompN [b1377] or ompC [b2215]

138. Glycine transport via diffusion (extracellular to periplasm)
   Glycine [extracellular space] <-> Glycine [periplasm]
   Genes: phoE [b0241] or ompF [b0929] or ompN [b1377] or ompC [b2215]

139. GMP transport via diffusion (extracellular to periplasm)
   GMP [extracellular space] <-> GMP [periplasm]
   Genes: ompN [b1377] or ompC [b2215] or phoE [b0241] or ompF [b0929]

140. Guanosine transport via diffusion (extracellular to periplasm)
   Guanosine [extracellular space] <-> Guanosine [periplasm]
   Genes: phoE [b0241] or ompF [b0929] or ompN [b1377] or ompC [b2215]

141. Glutathione (ox) transport via diffusion (extracellular to periplasm)
   Oxidized glutathione [extracellular space] <-> Oxidized glutathione [periplasm]
   Genes: phoE [b0241] or ompF [b0929] or ompN [b1377] or ompC [b2215]

142. Glutathione transport via diffusion (extracellular to periplasm)
   Reduced glutathione [extracellular space] <-> Reduced glutathione [periplasm]
   Genes: phoE [b0241] or ompF [b0929] or ompN [b1377] or ompC [b2215]

143. GTP transport via diffusion (extracellular to periplasm)
   GTP [extracellular space] <-> GTP [periplasm]
   Genes: phoE [b0241] or ompF [b0929] or ompN [b1377] or ompC [b2215]

144. Hydrogen peroxide transport via diffusion (external)
   Hydrogen peroxide [extracellular space] <-> Hydrogen peroxide [periplasm]
   Genes: phoE [b0241] or ompF [b0929] or ompN [b1377] or ompC [b2215]

145. H2O transport via diffusion (extracellular to periplasm)
   H2O [extracellular space] <-> H2O [periplasm]
   Genes: ompA [b0957] or ompL [b3875] or ompC [b2215] or phoE [b0241] or ompG [b1319] or ompN [b1377] or ompF [b0929] (can also be spontaneous)

146. H2s transport via diffusion (extracellular to periplasm)
   Hydrogen sulfide [extracellular space] <-> Hydrogen sulfide [periplasm]
   Genes: phoE [b0241] or ompF [b0929] or ompN [b1377] or ompC [b2215]

147. Hydrogen transport via diffusion (extracellular to periplasm)
   H2 [extracellular space] <-> H2 [periplasm]
   Genes: phoE [b0241] or ompF [b0929] or ompN [b1377] or ompC [b2215]

148. 3-hydroxycinnamic acid transport via diffusion (extracellular to periplasm)
   3-hydroxycinnamic acid [extracellular space] <-> 3-hydroxycinnamic acid [periplasm]
   Genes: phoE [b0241] or ompF [b0929] or ompN [b1377] or ompC [b2215]

149. Mercury (Hg+2) transport via diffusion (extracellular to periplasm)
   Hg2+ [extracellular space] <-> Hg2+ [periplasm]
   Genes: phoE [b0241] or ompF [b0929] or ompN [b1377] or ompC [b2215]

150. L-histidine transport via diffusion (extracellular to periplasm)
   L-Histidine [extracellular space] <-> L-Histidine [periplasm]
   Genes: phoE [b0241] or ompF [b0929] or ompN [b1377] or ompC [b2215]

151. L-homoserine transport via diffusion (extracellular to periplasm)
   L-Homoserine [extracellular space] <-> L-Homoserine [periplasm]
   Genes: phoE [b0241] or ompF [b0929] or ompN [b1377] or ompC [b2215]

152. 3-(3-hydroxyphenyl)propionate transport via diffusion (extracellular to periplasm)
   3-(3-hydroxy-phenyl)propionate [extracellular space] <-> 3-(3-hydroxy-phenyl)propionate [periplasm]
   Genes: ompF [b0929] or ompN [b1377] or ompC [b2215] or phoE [b0241]

153. Hexanoate transport via diffusion (extracellular to periplasm)
   Hexanoate (n-C6:0) [extracellular space] <-> Hexanoate (n-C6:0) [periplasm]
   Genes: ompC [b2215] or phoE [b0241] or ompF [b0929] or ompN [b1377]

154. Hypoxanthine transport via diffusion (extracellular to periplasm)
   Hypoxanthine [extracellular space] <-> Hypoxanthine [periplasm]
   Genes: phoE [b0241] or ompF [b0929] or ompN [b1377] or ompC [b2215]

155. Proton transport via diffusion (extracellular to periplasm)
   H+ [extracellular space] <-> H+ [periplasm]
   Genes: ompF [b0929] or ompN [b1377] or ompC [b2215] or phoE [b0241]

156. L-idonate transport via diffusion (extracellular to periplasm)
   L-Idonate [extracellular space] <-> L-Idonate [periplasm]
   Genes: phoE [b0241] or ompF [b0929] or ompN [b1377] or ompC [b2215]

157. L-isoleucine transport via diffusion (extracellular to periplasm)
   L-Isoleucine [extracellular space] <-> L-Isoleucine [periplasm]
   Genes: phoE [b0241] or ompF [b0929] or ompN [b1377] or ompC [b2215]

158. IMP transport via diffusion (extracellular to periplasm)
   IMP [extracellular space] <-> IMP [periplasm]
   Genes: phoE [b0241] or ompF [b0929] or ompN [b1377] or ompC [b2215]

159. Indole transport via diffusion (extracellular to periplasm)
   Indole [extracellular space] <-> Indole [periplasm]
   Genes: phoE [b0241] or ompF [b0929] or ompN [b1377] or ompC [b2215]

160. Inositol transport via diffusion (extracellular to periplasm)
   Myo-Inositol [extracellular space] <-> Myo-Inositol [periplasm]
   Genes: phoE [b0241] or ompF [b0929] or ompN [b1377] or ompC [b2215]

161. Isethionate transport via diffusion (extracellular to periplasm)
   Isethionic acid [extracellular space] <-> Isethionic acid [periplasm]
   Genes: phoE [b0241] or ompF [b0929] or ompN [b1377] or ompC [b2215]

162. Potassium transport via diffusion (extracellular to periplasm)
   Potassium [extracellular space] <-> Potassium [periplasm]
   Genes: phoE [b0241] or ompF [b0929] or ompN [b1377] or ompC [b2215]

163. L-lactate transport via diffusion (extracellular to periplasm)
   L-Lactate [extracellular space] <-> L-Lactate [periplasm]
   Genes: ompF [b0929] or ompN [b1377] or ompC [b2215] or phoE [b0241]

164. L-alanyl-D-glutamate transport via diffusion (extracellular to periplasm)
   L-alanine-D-glutamate [extracellular space] <-> L-alanine-D-glutamate [periplasm]
   Genes: ompC [b2215] or ompN [b1377] or phoE [b0241] or ompF [b0929]

165. L-alanyl-L-glutamate transport via diffusion (extracellular to periplasm)
   L-alanine-L-glutamate [extracellular space] <-> L-alanine-L-glutamate [periplasm]
   Genes: ompC [b2215] or ompN [b1377] or phoE [b0241] or ompF [b0929]

166. Lactose transport via diffusion (extracellular to periplasm)
   Lactose [extracellular space] <-> Lactose [periplasm]
   Genes: phoE [b0241] or ompF [b0929] or ompN [b1377] or ompC [b2215]

167. L-leucine transport via diffusion (extracellular to periplasm)
   L-Leucine [extracellular space] <-> L-Leucine [periplasm]
   Genes: phoE [b0241] or ompF [b0929] or ompN [b1377] or ompC [b2215]

168. Lipoate transport via diffusion (extracellular to periplasm)
   Lipoate [extracellular space] <-> Lipoate [periplasm]
   Genes: ompN [b1377] or ompC [b2215] or ompF [b0929] or phoE [b0241]

169. L-lysine transport via diffusion (extracellular to periplasm)
   L-Lysine [extracellular space] <-> L-Lysine [periplasm]
   Genes: phoE [b0241] or ompF [b0929] or ompN [b1377] or ompC [b2215]

170. L-Lyxose transport via diffusion (extracellular to periplasm)
   L-Lyxose [extracellular space] <-> L-Lyxose [periplasm]
   Genes: phoE [b0241] or ompF [b0929] or ompN [b1377] or ompC [b2215]

171. D-Malate transport via diffusion (extracellular to periplasm)
   D-Malate [extracellular space] <-> D-Malate [periplasm]
   Genes: ompC [b2215] or ompN [b1377] or phoE [b0241] or ompF [b0929]

172. Malate transport via diffusion (extracellular to periplasm)
   L-Malate [extracellular space] <-> L-Malate [periplasm]
   Genes: phoE [b0241] or ompF [b0929] or ompN [b1377] or ompC [b2215]

173. Mannose 6-phosphate transport via diffusion (extracellular to periplasm)
   D-Mannose 6-phosphate [extracellular space] <-> D-Mannose 6-phosphate [periplasm]
   Genes: phoE [b0241] or ompF [b0929] or ompN [b1377] or ompC [b2215]

174. 2-O-alpha-mannosyl-D-glycerate transport via diffusion (extracellular to periplasm)
   2(alpha-D-Mannosyl)-D-glycerate [extracellular space] <-> 2(alpha-D-Mannosyl)-D-glycerate [periplasm]
   Genes: phoE [b0241] or ompF [b0929] or ompN [b1377] or ompC [b2215]

175. D-mannose transport via diffusion (extracellular to periplasm)
   D-Mannose [extracellular space] <-> D-Mannose [periplasm]
   Genes: phoE [b0241] or ompF [b0929] or ompN [b1377] or ompC [b2215]

176. Melibiose transport via diffusion (extracellular to periplasm)
   Melibiose [extracellular space] <-> Melibiose [periplasm]
   Genes: phoE [b0241] or ompF [b0929] or ompN [b1377] or ompC [b2215]

177. Methanol transport via diffusion (extracellular to periplasm)
   Methanol [extracellular space] <-> Methanol [periplasm]
   Genes: ompN [b1377] or ompF [b0929] or ompC [b2215] or phoE [b0241]

178. D-methionine transport via diffusion (extracellular to periplasm)
   D-Methionine [extracellular space] <-> D-Methionine [periplasm]
   Genes: phoE [b0241] or ompF [b0929] or ompN [b1377] or ompC [b2215]

179. L-methionine S-oxide diffusion (extracellular)
   L-Methionine Sulfoxide [extracellular space] <-> L-Methionine Sulfoxide [periplasm]
   Genes: phoE [b0241] or ompF [b0929] or ompN [b1377] or ompC [b2215]

180. L-methionine R-oxide diffusion (extracellular)
   L-methionine-R-sulfoxide [extracellular space] <-> L-methionine-R-sulfoxide [periplasm]
   Genes: phoE [b0241] or ompF [b0929] or ompN [b1377] or ompC [b2215]

181. L-methionine transport via diffusion (extracellular to periplasm)
   L-Methionine [extracellular space] <-> L-Methionine [periplasm]
   Genes: phoE [b0241] or ompF [b0929] or ompN [b1377] or ompC [b2215]

182. Magnesium (Mg+2) transport via diffusion (extracellular to periplasm)
   Magnesium [extracellular space] <-> Magnesium [periplasm]
   Genes: phoE [b0241] or ompF [b0929] or ompN [b1377] or ompC [b2215]

183. Minocycline transport via diffusion (extracellular to periplasm)
   Minocycline [extracellular space] <-> Minocycline [periplasm]
   Genes: ompN [b1377] or ompC [b2215] or ompF [b0929] or phoE [b0241]

184. S-methyl-L-methionine transport via diffusion (extracellular to periplasm)
   S-Methyl-L-methionine [extracellular space] <-> S-Methyl-L-methionine [periplasm]
   Genes: phoE [b0241] or ompF [b0929] or ompN [b1377] or ompC [b2215]

185. Mannitol transport via diffusion (extracellular to periplasm)
   D-Mannitol [extracellular space] <-> D-Mannitol [periplasm]
   Genes: phoE [b0241] or ompF [b0929] or ompN [b1377] or ompC [b2215]

186. Manganese (Mn+2) transport via diffusion (extracellular to periplasm)
   Mn2+ [extracellular space] <-> Mn2+ [periplasm]
   Genes: phoE [b0241] or ompF [b0929] or ompN [b1377] or ompC [b2215]

187. Molybdate transport via diffusion (extracellular to periplasm)
   Molybdate [extracellular space] <-> Molybdate [periplasm]
   Genes: phoE [b0241] or ompF [b0929] or ompN [b1377] or ompC [b2215]

188. Methanesulfonate transport via diffusion (extracellular to periplasm)
   Methanesulfonate [extracellular space] <-> Methanesulfonate [periplasm]
   Genes: phoE [b0241] or ompF [b0929] or ompN [b1377] or ompC [b2215]

189. Nitrious oxide transport via diffusion (extracellular to periplasm)
   Nitrous oxide [extracellular space] <-> Nitrous oxide [periplasm]
   Genes: phoE [b0241] or ompF [b0929] or ompN [b1377] or ompC [b2215]

190. Nicotinic acid transport via diffusion (extracellular to periplasm)
   Nicotinate [extracellular space] <-> Nicotinate [periplasm]
   Genes: phoE [b0241] or ompF [b0929] or ompN [b1377] or ompC [b2215]

191. Sodium transport via diffusion (extracellular to periplasm)
   Sodium [extracellular space] <-> Sodium [periplasm]
   Genes: phoE [b0241] or ompF [b0929] or ompN [b1377] or ompC [b2215]

192. Ammonia transport via diffusion (extracellular to periplasm)
   Ammonium [extracellular space] <-> Ammonium [periplasm]
   Genes: phoE [b0241] or ompF [b0929] or ompN [b1377] or ompC [b2215]

193. Nickel transport via diffusion (extracellular to periplasm)
   Nickel [extracellular space] <-> Nickel [periplasm]
   Genes: phoE [b0241] or ompF [b0929] or ompN [b1377] or ompC [b2215]

194. NMN transport via diffusion (extracellular to periplasm)
   NMN [extracellular space] <-> NMN [periplasm]
   Genes: phoE [b0241] or ompF [b0929] or ompN [b1377] or ompC [b2215]

195. Nitrite transport via diffusion (extracellular to periplasm)
   Nitrite [extracellular space] <-> Nitrite [periplasm]
   Genes: phoE [b0241] or ompF [b0929] or ompN [b1377] or ompC [b2215]

196. Nitrate transport via diffusion (extracellular to periplasm)
   Nitrate [extracellular space] <-> Nitrate [periplasm]
   Genes: ompN [b1377] or phoE [b0241] or ompF [b0929] or ompC [b2215]

197. Nitric oxide transport via diffusion (extracellular to periplasm)
   Nitric oxide [extracellular space] <-> Nitric oxide [periplasm]
   Genes: phoE [b0241] or ompF [b0929] or ompN [b1377] or ompC [b2215]

198. Superoxide anion transport via diffusion (extracellular to periplasm)
   Superoxide anion [extracellular space] <-> Superoxide anion [periplasm]
   Genes: ompN [b1377] or ompC [b2215] or phoE [b0241] or ompF [b0929]

199. Oxygen transport via diffusion (extracellular to periplasm)
   O2 [extracellular space] <-> O2 [periplasm]
   Genes: phoE [b0241] or ompF [b0929] or ompN [b1377] or ompC [b2215]

200. Octanoate transport via diffusion (extracellular to periplasm)
   Octanoate (n-C8:0) [extracellular space] <-> Octanoate (n-C8:0) [periplasm]
   Genes: phoE [b0241] or ompF [b0929] or ompN [b1377] or ompC [b2215]

201. Ornithine transport via diffusion (extracellular to periplasm)
   Ornithine [extracellular space] <-> Ornithine [periplasm]
   Genes: phoE [b0241] or ompF [b0929] or ompN [b1377] or ompC [b2215]

202. Orotate transport via diffusion (extracellular to periplasm)
   Orotate [extracellular space] <-> Orotate [periplasm]
   Genes: ompC [b2215] or ompN [b1377] or ompF [b0929] or phoE [b0241]

203. Phenethylacetaldehyde transport via diffusion (extracellular to periplasm)
   Phenylacetaldehyde [extracellular space] <-> Phenylacetaldehyde [periplasm]
   Genes: phoE [b0241] or ompF [b0929] or ompN [b1377] or ompC [b2215]

204. Phenethylamine transport via diffusion (extracellular to periplasm)
   Phenethylamine [extracellular space] <-> Phenethylamine [periplasm]
   Genes: phoE [b0241] or ompF [b0929] or ompN [b1377] or ompC [b2215]

205. L-phenylalanine transport via diffusion (extracellular to periplasm)
   L-Phenylalanine [extracellular space] <-> L-Phenylalanine [periplasm]
   Genes: phoE [b0241] or ompF [b0929] or ompN [b1377] or ompC [b2215]

206. Phosphate transport via diffusion (extracellular to periplasm)
   Phosphate [extracellular space] <-> Phosphate [periplasm]
   Genes: phoE [b0241] or ompF [b0929] or ompN [b1377] or ompC [b2215]

207. Pantothenate transport via diffusion (extracellular to periplasm)
   (R)-Pantothenate [extracellular space] <-> (R)-Pantothenate [periplasm]
   Genes: phoE [b0241] or ompF [b0929] or ompN [b1377] or ompC [b2215]

208. Propanal transport via diffusion (extracellular to periplasm)
   Propanal [extracellular space] <-> Propanal [periplasm]
   Genes: phoE [b0241] or ompF [b0929] or ompN [b1377] or ompC [b2215]

209. Propionate transport via diffusion
   Propionate (n-C3:0) [extracellular space] <-> Propionate (n-C3:0) [periplasm]
   Genes: ompN [b1377] or ompF [b0929] or ompC [b2215] or phoE [b0241]

210. 3-phenylpropionate transport via diffusion (extracellular to periplasm)
   Phenylpropanoate [extracellular space] <-> Phenylpropanoate [periplasm]
   Genes: phoE [b0241] or ompF [b0929] or ompN [b1377] or ompC [b2215]

211. Phosphonate transport via diffusion (extracellular to periplasm)
   Phosphonate [extracellular space] <-> Phosphonate [periplasm]
   Genes: phoE [b0241] or ompF [b0929] or ompN [b1377] or ompC [b2215]

212. L-Prolinylglycine transport via diffusion (extracellular to periplasm)
   L-Prolinylglycine [extracellular space] <-> L-Prolinylglycine [periplasm]
   Genes: phoE [b0241] or ompF [b0929] or ompN [b1377] or ompC [b2215]

213. L-proline transport via diffusion (extracellular to periplasm)
   L-Proline [extracellular space] <-> L-Proline [periplasm]
   Genes: ompN [b1377] or ompC [b2215] or phoE [b0241] or ompF [b0929]

214. Psicoselysine transporter via diffusion (extracellular)
   Psicoselysine [extracellular space] <-> Psicoselysine [periplasm]
   Genes: ompC [b2215] or ompN [b1377] or phoE [b0241] or ompF [b0929]

215. Phospho-L-serine transport via diffusion (extracellular to periplasm)
   O-Phospho-L-serine [extracellular space] <-> O-Phospho-L-serine [periplasm]
   Genes: phoE [b0241] or ompF [b0929] or ompN [b1377] or ompC [b2215]

216. Putrescine transport via diffusion (extracellular to periplasm)
   Putrescine [extracellular space] <-> Putrescine [periplasm]
   Genes: phoE [b0241] or ompF [b0929] or ompN [b1377] or ompC [b2215]

217. Pyridoxamine transport via diffusion (extracellular)
   Pyridoxamine [extracellular space] <-> Pyridoxamine [periplasm]
   Genes: ompC [b2215] or ompF [b0929] or ompN [b1377] or phoE [b0241]

218. Pyridoxine transport via diffusion (extracellular)
   Pyridoxine [extracellular space] <-> Pyridoxine [periplasm]
   Genes: ompC [b2215] or ompF [b0929] or ompN [b1377] or phoE [b0241]

219. Pyridoxal transport via diffusion (extracellular)
   Pyridoxal [extracellular space] <-> Pyridoxal [periplasm]
   Genes: ompC [b2215] or ompF [b0929] or ompN [b1377] or phoE [b0241]

220. Pyruvate transport via diffusion (extracellular to periplasm)
   Pyruvate [extracellular space] <-> Pyruvate [periplasm]
   Genes: phoE [b0241] or ompF [b0929] or ompN [b1377] or ompC [b2215]

221. Quinate transport via diffusion (extracellular to periplasm)
   Quinate [extracellular space] <-> Quinate [periplasm]
   Genes: ompC [b2215] or ompN [b1377] or phoE [b0241] or ompF [b0929]

222. Ribose 5-phosphate transport via diffusion (extracellular to periplasm)
   Alpha-D-Ribose 5-phosphate [extracellular space] <-> Alpha-D-Ribose 5-phosphate [periplasm]
   Genes: phoE [b0241] or ompF [b0929] or ompN [b1377] or ompC [b2215]

223. Ribose transport via diffusion (extracellular to periplasm)
   D-Ribose [extracellular space] <-> D-Ribose [periplasm]
   Genes: phoE [b0241] or ompF [b0929] or ompN [b1377] or ompC [b2215]

224. L-rhamnose transport via diffusion (extracellular to periplasm)
   L-Rhamnose [extracellular space] <-> L-Rhamnose [periplasm]
   Genes: ompC [b2215] or phoE [b0241] or ompF [b0929] or ompN [b1377]

225. D-sorbitol transport via diffusion (extracellular to periplasm)
   D-Sorbitol [extracellular space] <-> D-Sorbitol [periplasm]
   Genes: phoE [b0241] or ompF [b0929] or ompN [b1377] or ompC [b2215]

226. Selenate transport via diffusion (extracellular to periplasm)
   Selenate [extracellular space] <-> Selenate [periplasm]
   Genes: ompN [b1377] or ompF [b0929] or ompC [b2215] or phoE [b0241]

227. L-serine transport via diffusion (extracellular to periplasm)
   L-Serine [extracellular space] <-> L-Serine [periplasm]
   Genes: phoE [b0241] or ompF [b0929] or ompN [b1377] or ompC [b2215]

228. Shikimate transport via diffusion (extracellular to periplasm)
   Shikimate [extracellular space] <-> Shikimate [periplasm]
   Genes: phoE [b0241] or ompF [b0929] or ompN [b1377] or ompC [b2215]

229. Selenite transport via diffusion (extracellular to periplasm)
   Selenite [extracellular space] <-> Selenite [periplasm]
   Genes: ompN [b1377] or ompF [b0929] or ompC [b2215] or phoE [b0241]

230. SO2 transport via diffusion (extracellular to periplasm)
   Sulfur dioxide [extracellular space] <-> Sulfur dioxide [periplasm]
   Genes: phoE [b0241] or ompF [b0929] or ompN [b1377] or ompC [b2215]

231. Sulfite transport via diffusion (extracellular to periplasm)
   Sulfite [extracellular space] <-> Sulfite [periplasm]
   Genes: phoE [b0241] or ompF [b0929] or ompN [b1377] or ompC [b2215]

232. Sulfate transport via diffusion (extracellular to periplasm)
   Sulfate [extracellular space] <-> Sulfate [periplasm]
   Genes: phoE [b0241] or ompF [b0929] or ompN [b1377] or ompC [b2215]

233. Spermidine transport via diffusion (extracellular to periplasm)
   Spermidine [extracellular space] <-> Spermidine [periplasm]
   Genes: phoE [b0241] or ompF [b0929] or ompN [b1377] or ompC [b2215]

234. Succinate transport via diffusion (extracellular to periplasm)
   Succinate [extracellular space] <-> Succinate [periplasm]
   Genes: phoE [b0241] or ompF [b0929] or ompN [b1377] or ompC [b2215]

235. Sucrose transport transport via diffusion (extracellular to periplasm)
   Sucrose [extracellular space] <-> Sucrose [periplasm]
   Genes: phoE [b0241] or ompF [b0929] or ompN [b1377] or ompC [b2215]

236. Sulfoaceate transport via diffusion (extracellular to periplasm)
   Sulfoacetate [extracellular space] <-> Sulfoacetate [periplasm]
   Genes: ompN [b1377] or ompC [b2215] or phoE [b0241] or ompF [b0929]

237. D-tartrate transport via diffusion (extracellular to periplasm)
   D-tartrate [extracellular space] <-> D-tartrate [periplasm]
   Genes: ompN [b1377] or ompC [b2215] or phoE [b0241] or ompF [b0929]

238. Tartrate transport via diffusion (extracellular to periplasm)
   L-tartrate [extracellular space] <-> L-tartrate [periplasm]
   Genes: phoE [b0241] or ompF [b0929] or ompN [b1377] or ompC [b2215]

239. Taurine transport via diffusion (extracellular to periplasm)
   Taurine [extracellular space] <-> Taurine [periplasm]
   Genes: phoE [b0241] or ompF [b0929] or ompN [b1377] or ompC [b2215]

240. Thiocyanate transport via diffusion (extracellular to periplasm)
   Thiocyanate [extracellular space] <-> Thiocyanate [periplasm]
   Genes: phoE [b0241] or ompF [b0929] or ompN [b1377] or ompC [b2215]

241. Thymidine transport via diffusion (extracellular to periplasm)
   Thymidine [extracellular space] <-> Thymidine [periplasm]
   Genes: phoE [b0241] or ompF [b0929] or ompN [b1377] or ompC [b2215]

242. Thiamine transport via diffusion (extracellular to periplasm)
   Thiamin [extracellular space] <-> Thiamin [periplasm]
   Genes: phoE [b0241] or ompF [b0929] or ompN [b1377] or ompC [b2215]

243. Phospho-L-threonine transport via diffusion (extracellular to periplasm)
   L-Threonine O-3-phosphate [extracellular space] <-> L-Threonine O-3-phosphate [periplasm]
   Genes: phoE [b0241] or ompF [b0929] or ompN [b1377] or ompC [b2215]

244. L-threonine transport via diffusion (extracellular to periplasm)
   L-Threonine [extracellular space] <-> L-Threonine [periplasm]
   Genes: phoE [b0241] or ompF [b0929] or ompN [b1377] or ompC [b2215]

245. Thymine transport via diffusion (extracellular to periplasm)
   Thymine [extracellular space] <-> Thymine [periplasm]
   Genes: ompF [b0929] or ompN [b1377] or ompC [b2215] or phoE [b0241]

246. Trimethylamine N-oxide transport via diffusion (extracellular to periplasm)
   Trimethylamine N-oxide [extracellular space] <-> Trimethylamine N-oxide [periplasm]
   Genes: phoE [b0241] or ompF [b0929] or ompN [b1377] or ompC [b2215]

247. Trimethylamine transport via diffusion (extracellular to periplasm)
   Trimethylamine [extracellular space] <-> Trimethylamine [periplasm]
   Genes: phoE [b0241] or ompF [b0929] or ompN [b1377] or ompC [b2215]

248. Trehalose transport via diffusion (extracellular to periplasm)
   Trehalose [extracellular space] <-> Trehalose [periplasm]
   Genes: phoE [b0241] or ompF [b0929] or ompN [b1377] or ompC [b2215]

249. L-tryptophan transport via diffusion (extracellular to periplasm)
   L-Tryptophan [extracellular space] <-> L-Tryptophan [periplasm]
   Genes: phoE [b0241] or ompF [b0929] or ompN [b1377] or ompC [b2215]

250. Thiosulfate transport via diffusion (extracellular to periplasm)
   Thiosulfate [extracellular space] <-> Thiosulfate [periplasm]
   Genes: phoE [b0241] or ompF [b0929] or ompN [b1377] or ompC [b2215]

251. Tetracycline transport via diffusion (extracellular to periplasm)
   Tetracycline [extracellular space] <-> Tetracycline [periplasm]
   Genes: ompN [b1377] or ompC [b2215] or ompF [b0929] or phoE [b0241]

252. Tungstate transport via diffusion (extracellular to periplasm)
   Tungstate [extracellular space] <-> Tungstate [periplasm]
   Genes: ompC [b2215] or ompN [b1377] or phoE [b0241] or ompF [b0929]

253. Tyramine transport via diffusion (extracellular to periplasm)
   Tyramine [extracellular space] <-> Tyramine [periplasm]
   Genes: phoE [b0241] or ompF [b0929] or ompN [b1377] or ompC [b2215]

254. Phopho-L-tyrosine transport via diffusion (extracellular to periplasm)
   Phosphotyrosine [extracellular space] <-> Phosphotyrosine [periplasm]
   Genes: ompC [b2215] or phoE [b0241] or ompF [b0929] or ompN [b1377]

255. L-tyrosine transport via diffusion (extracellular to periplasm)
   L-Tyrosine [extracellular space] <-> L-Tyrosine [periplasm]
   Genes: phoE [b0241] or ompF [b0929] or ompN [b1377] or ompC [b2215]

256. UDP-N-acetyl-D-glucosamine transport via diffusion (extracellular to periplasm)
   UDP-N-acetyl-D-glucosamine [extracellular space] <-> UDP-N-acetyl-D-glucosamine [periplasm]
   Genes: phoE [b0241] or ompF [b0929] or ompN [b1377] or ompC [b2215]

257. UDP-N-acetyl-D-galactosamine transport via diffusion (extracellular to periplasm)
   UDP-N-acetyl-D-galactosamine [extracellular space] <-> UDP-N-acetyl-D-galactosamine [periplasm]
   Genes: phoE [b0241] or ompF [b0929] or ompN [b1377] or ompC [b2215]

258. UDPgalactose transport via diffusion (extracellular to periplasm)
   UDPgalactose [extracellular space] <-> UDPgalactose [periplasm]
   Genes: phoE [b0241] or ompF [b0929] or ompN [b1377] or ompC [b2215]

259. UDP-D-glucuronate transport via diffusion (extracellular to periplasm)
   UDP-D-glucuronate [extracellular space] <-> UDP-D-glucuronate [periplasm]
   Genes: phoE [b0241] or ompF [b0929] or ompN [b1377] or ompC [b2215]

260. UDPglucose transport via diffusion (extracellular to periplasm)
   UDPglucose [extracellular space] <-> UDPglucose [periplasm]
   Genes: phoE [b0241] or ompF [b0929] or ompN [b1377] or ompC [b2215]

261. UMP transport via diffusion (extracellular to periplasm)
   UMP [extracellular space] <-> UMP [periplasm]
   Genes: ompF [b0929] or ompN [b1377] or ompC [b2215] or phoE [b0241]

262. Uracil transport via diffusion (extracellular to periplasm)
   Uracil [extracellular space] <-> Uracil [periplasm]
   Genes: phoE [b0241] or ompF [b0929] or ompN [b1377] or ompC [b2215]

263. Urea transport via diffusion (extracellular to periplasm)
   Urea [extracellular space] <-> Urea [periplasm]
   Genes: phoE [b0241] or ompF [b0929] or ompN [b1377] or ompC [b2215]

264. L-valine transport via diffusion (extracellular to periplasm)
   L-Valine [extracellular space] <-> L-Valine [periplasm]
   Genes: phoE [b0241] or ompF [b0929] or ompN [b1377] or ompC [b2215]

265. Xanthine transport via diffusion (extracellular to periplasm)
   Xanthine [extracellular space] <-> Xanthine [periplasm]
   Genes: phoE [b0241] or ompF [b0929] or ompN [b1377] or ompC [b2215]

266. XMP transport via diffusion (extracellular to periplasm)
   Xanthosine 5'-phosphate [extracellular space] <-> Xanthosine 5'-phosphate [periplasm]
   Genes: phoE [b0241] or ompF [b0929] or ompN [b1377] or ompC [b2215]

267. Xanthosine transport via diffusion (extracellular to periplasm)
   Xanthosine [extracellular space] <-> Xanthosine [periplasm]
   Genes: phoE [b0241] or ompF [b0929] or ompN [b1377] or ompC [b2215]

268. L-xylulose transport via diffusion (extracellular to periplasm)
   L-Xylulose [extracellular space] <-> L-Xylulose [periplasm]
   Genes: phoE [b0241] or ompF [b0929] or ompN [b1377] or ompC [b2215]

269. D-xylose transport via diffusion (extracellular to periplasm)
   D-Xylose [extracellular space] <-> D-Xylose [periplasm]
   Genes: phoE [b0241] or ompF [b0929] or ompN [b1377] or ompC [b2215]

270. Zinc (Zn+2) transport via diffusion (extracellular to periplasm)
   Zinc [extracellular space] <-> Zinc [periplasm]
   Genes: phoE [b0241] or ompF [b0929] or ompN [b1377] or ompC [b2215]